Path2Models BMID000000141748: Styrene degradation
Organism: Microbacterium testaceum (strain StLB037)
6 reactions and 7 genes.
The model assigns no subsystems; reactions are grouped by the KEGG pathway of their KEGG reaction, so a group may be only a fragment of its pathway. Arrows are two-way because the pipeline did not curate directions.

- H(+) + H2O + 2-phenylacetamide ⇌ H(+) + NH4(+) + phenylacetate in the intracellular. 2-phenylacetamide amidohydrolase (EC 3.5.1.4), encoded by MTES_0424 or MTES_1848 or MTES_2396. KEGG R02540.
- H2O + acrylamide ⇌ acrylate + NH4(+) in the intracellular. R05551 (EC 3.5.1.4, 3.5.1.49), encoded by MTES_0424 or MTES_1848 or MTES_2396 or MetaCyc_GJFH_967_MONOMER or MetaCyc_GJFH_4015_MONOMER. KEGG R05551.
- H(+) + 2 H2O + acrylonitrile ⇌ H(+) + acrylate + NH4(+) in the intracellular. Acrylonitrile aminohydrolase (EC 3.5.5.1, 3.5.5.5, 3.5.5.7), no gene assigned. KEGG R05358.
- H2O + phenylacetaldehyde + NAD(+) ⇌ 2 H(+) + NADH(2-) + phenylacetate in the intracellular. Phenylacetaldehyde:NAD+ oxidoreductase (EC 1.2.1.39, 1.2.1.5), encoded by MetaCyc_GJFH_285_MONOMER. KEGG R02536.
- H(+) + 2-Hydroxy-6-oxoocta-2,4,7-trienoate ⇌ dioxygen + 3-Vinylcatechol in the intracellular. R05404 (EC 1.13.11.2), encoded by MTES_1743. KEGG R05404.
- H2O + acrylonitrile ⇌ acrylamide in the intracellular. acrylamide hydro-lyase (EC 4.2.1.66, 4.2.1.84), no gene assigned. KEGG R05379.

Genes: MTES_0424, MTES_1848, MTES_2396, MetaCyc_GJFH_967_MONOMER, MetaCyc_GJFH_4015_MONOMER, MTES_1743, MetaCyc_GJFH_285_MONOMER